purinedegradationII(anaerobic) in an organism or community that the file does not name
Subsystem of PlantCoreMetabolism v2.0.0 (cropsinsilico/tissue-specific-FBA-models), a genome-scale metabolic model of an organism or community that the file does not name. It holds 8 reactions.

1. 1.2.1.2-RXN:NIL (1.2.1.2_RXN_p)
   NAD + Formate -> CARBON-DIOXIDE + NADH  (plastid)

2. 1.2.1.2-RXN:NIL (1.2.1.2_RXN_m)
   Formate + NAD -> NADH + CARBON-DIOXIDE  (mitochondrion)

3. FORMATETHFLIG-RXN:Formate--tetrahydrofolate ligase (FORMATETHFLIG_RXN_p), EC 6.3.4.3
   0.1 aATP [plastid] + Tetrahydrofolate [plastid] + 0.9 ATP [plastid] + Formate [plastid] + 0.4 H+ [plastid] -> 10-FORMYL-THF [plastid] + 0.2 aADP [plastid] + 0.7 Pi [cytoplasm] + 0.3 aPi [cytoplasm] + 0.8 ADP [plastid]

4. GLYOHMETRANS-RXN:NIL (GLYOHMETRANS_RXN_c), EC 2.1.2.1
   L-Serine + Tetrahydrofolate <-> Glycine + H2O + METHYLENE-THF  (cytoplasm)

5. METHYLENETHFDEHYDROG-NADP-RXN:Methylenetetrahydrofolate dehydrogenase (NADP+) (METHYLENETHFDEHYDROG_NADP_RXN_c), EC 1.5.1.5
   NADP + METHYLENE-THF -> 5-10-METHENYL-THF + NADPH  (cytoplasm)

6. METHENYLTHFCYCLOHYDRO-RXN:Methenyltetrahydrofolate cyclohydrolase (METHENYLTHFCYCLOHYDRO_RXN_c), EC 3.5.4.9
   5-10-METHENYL-THF + H2O -> 10-FORMYL-THF + H+  (cytoplasm)

7. GLYOHMETRANS-RXN:NIL (GLYOHMETRANS_RXN_m), EC 2.1.2.1
   L-Serine + Tetrahydrofolate <-> H2O + METHYLENE-THF + Glycine  (mitochondrion)

8. GLYOHMETRANS-RXN:NIL (GLYOHMETRANS_RXN_p), EC 2.1.2.1
   Tetrahydrofolate + L-Serine <-> Glycine + H2O + METHYLENE-THF  (plastid)